One subsystem of Path2Models BMID000000141454, a genome-scale metabolic model of Kitasatospora setae (strain ATCC 33774 / DSM 43861 / JCM 3304 / KCC A-0304 / NBRC 14216 / KM-6054): 33 reactions and 97 genes.
The model assigns no subsystems; reactions are grouped by the KEGG pathway of their KEGG reaction, so a group may be only a fragment of its pathway. Arrows are two-way because the pipeline did not curate directions.

1. Succinate:CoA ligase (ADP-forming), EC 6.2.1.4, 6.2.1.5
   ADP + phosphate + succinyl-CoA(5-) ⇌ CoA + succinate(2-) + ATP  (intracellular)
   Genes: KSE_30750 or KSE_30760
   KEGG R00405

2. Succinate:(acceptor) oxidoreductase, EC 1.3.5.1, 1.3.99.1
   H(+) + succinate(2-) + FAD ⇌ H(+) + FADH2 + fumarate(2-)  (intracellular)
   Genes: KSE_30390 or KSE_30400 or KSE_30410 or KSE_30420 or KSE_71970 or KSE_71980 or KSE_71990
   KEGG R00408

3. (S)-malate hydro-lyase (fumarate-forming), EC 4.2.1.2
   H2O + fumarate(2-) ⇌ (S)-malate  (intracellular)
   Genes: KSE_47800 or KSE_61850 or MetaCyc_GJFD_4782_MONOMER or MetaCyc_GJFD_6193_MONOMER
   KEGG R01082

4. (S)-malate:NAD+ oxidoreductase, EC 1.1.1.299, 1.1.1.37, 1.1.1.38
   H(+) + NADH(2-) + oxaloacetate ⇌ NAD(+) + (S)-malate  (intracellular)
   Genes: KSE_30550
   KEGG R00342

5. succinyl-CoA:malate CoA-transferase, EC 2.8.3.-
   succinyl-CoA(5-) + (S)-malate ⇌ (S)-malyl-CoA + succinate(2-)  (intracellular)
   Genes: KSE_30750 or KSE_30760
   KEGG R00406

6. (3S)-3-carboxy-3-hydroxypropanoyl-CoA glyoxylate-lyase (acetyl-CoA-forming), EC 4.1.3.24
   acetyl-CoA(4-) + glyoxylate ⇌ (S)-malyl-CoA  (intracellular)
   Genes: MetaCyc_GJFD_5661_MONOMER
   KEGG R00473

7. (S)-3-Hydroxybutanoyl-CoA:NAD+ oxidoreductase, EC 1.1.1.157, 1.1.1.211, 1.1.1.35
   H(+) + NADH(2-) + acetoacetyl-CoA(4-) ⇌ (S)-3-hydroxybutanoyl-CoA(4-) + NAD(+)  (intracellular)
   Genes: KSE_18890 or KSE_15130 or KSE_56530 or KSE_73490
   KEGG R01975

8. (S)-3-Hydroxybutanoyl-CoA hydro-lyase, EC 4.2.1.-, 4.2.1.116, 4.2.1.17, 4.2.1.55
   H2O + crotonoyl-CoA(4-) ⇌ (S)-3-hydroxybutanoyl-CoA(4-)  (intracellular)
   Genes: KSE_16740 or KSE_18890 or KSE_61760 or KSE_61770 or MetaCyc_GJFD_1658_MONOMER or MetaCyc_GJFD_4851_MONOMER or MetaCyc_GJFD_5467_MONOMER or MetaCyc_GJFD_6184_MONOMER or MetaCyc_GJFD_6185_MONOMER or MetaCyc_GJFD_6419_MONOMER or MetaCyc_GJFD_7407_MONOMER or MetaCyc_GJFD_7487_MONOMER
   KEGG R03026

9. 5-methyltetrahydrofolate:NAD+ oxidoreductase, EC 1.5.1.20
   H(+) + NADH(2-) + (6R)-5,10-methylenetetrahydrofolate ⇌ 5-methyltetrahydrofolate(2-) + NAD(+)  (intracellular)
   Genes: KSE_21420 or MetaCyc_GJFD_2129_MONOMER
   KEGG R07168

10. isocitrate hydro-lyase (cis-aconitate-forming), EC 4.2.1.3
   H2O + cis-aconitate(3-) ⇌ isocitrate(3-)  (intracellular)
   Genes: KSE_26430
   KEGG R01900

11. Isocitrate:NADP+ oxidoreductase (decarboxylating), EC 1.1.1.42
   CO(2) + 2-oxoglutarate + NADPH ⇌ NADP(+) + isocitrate(3-)  (intracellular)
   Genes: KSE_09990
   KEGG R00267

12. 3-hydroxypropionate:NADP+ oxidoreductase, EC 1.1.1.-, 1.1.1.298
   H(+) + 3-oxopropanoate + NADPH ⇌ NADP(+) + 3-hydroxypropanoate  (intracellular)
   Genes: KSE_47850
   KEGG R09289

13. 3-oxopropanoate:NADP+ oxidoreductase (CoA-malonylating), EC 1.2.1.-, 1.2.1.18, 1.2.1.75
   H(+) + malonyl-CoA(5-) + NADPH ⇌ CoA + 3-oxopropanoate + NADP(+)  (intracellular)
   Genes: KSE_52750
   KEGG R00740

14. 5,10-methylenetetrahydrofolate:NADP+ oxidoreductase, EC 1.5.1.5
   (6R)-5,10-methylenetetrahydrofolate + NADP(+) ⇌ (6R)-5,10-methenyltetrahydrofolate + NADPH  (intracellular)
   Genes: KSE_30570 or KSE_72190 or MetaCyc_GJFD_3055_MONOMER or MetaCyc_GJFD_7221_MONOMER
   KEGG R01220

15. 5,10-Methenyltetrahydrofolate 5-hydrolase (decyclizing), EC 3.5.4.9, 6.3.4.3
   H2O + (6R)-5,10-methenyltetrahydrofolate ⇌ H(+) + 10-formyltetrahydrofolate(2-)  (intracellular)
   Genes: KSE_30570 or KSE_72190 or MetaCyc_GJFD_3055_MONOMER or MetaCyc_GJFD_7221_MONOMER
   KEGG R01655

16. Formate:tetrahydrofolate ligase (ADP-forming), EC 3.5.4.9, 6.3.4.3
   ATP + formate + (6S)-5,6,7,8-tetrahydrofolate ⇌ 10-formyltetrahydrofolate(2-) + ADP + phosphate  (intracellular)
   Genes: KSE_10990 or KSE_30590 or KSE_30600 or MetaCyc_GJFD_7221_MONOMER
   KEGG R00943

17. citrate hydro-lyase (cis-aconitate-forming), EC 4.2.1.3, 4.2.1.4
   H2O + cis-aconitate(3-) ⇌ citrate  (intracellular)
   Genes: KSE_26430 or MetaCyc_GJFD_2629_MONOMER
   KEGG R01325

18. acetyl-CoA:oxaloacetate C-acetyltransferase [(pro-S)-carboxymethyl-forming, ADP-phosphorylating], EC 2.3.3.8, 4.1.3.6
   CoA + citrate + ATP ⇌ acetyl-CoA(4-) + oxaloacetate + ADP + phosphate  (intracellular)
   Genes: KSE_44690 or KSE_54440 or KSE_23700 or KSE_56490
   KEGG R00352

19. Acetate:CoA ligase (AMP-forming), EC 6.2.1.1
   diphosphate(3-) + AMP + acetyl-CoA(4-) ⇌ CoA + acetate + ATP  (intracellular)
   Genes: KSE_35980 or KSE_65420 or MetaCyc_GJFD_3594_MONOMER
   KEGG R00235

20. ATP:acetate phosphotransferase, EC 2.7.2.1, 2.7.2.15
   acetyl phosphate(2-) + ADP ⇌ acetate + ATP  (intracellular)
   Genes: KSE_50630 or MetaCyc_GJFD_5065_MONOMER
   KEGG R00315

21. Acetyl-CoA:acetyl-CoA C-acetyltransferase, EC 2.3.1.16, 2.3.1.9
   CoA + acetoacetyl-CoA(4-) ⇌ 2 acetyl-CoA(4-)  (intracellular)
   Genes: KSE_18900 or KSE_47240 or KSE_50380
   KEGG R00238

22. acetyl-CoA:phosphate acetyltransferase, EC 2.3.1.8
   CoA + acetyl phosphate(2-) ⇌ acetyl-CoA(4-) + phosphate  (intracellular)
   Genes: KSE_50640 or MetaCyc_GJFD_5066_MONOMER
   KEGG R00230

23. Acetyl-CoA:carbon-dioxide ligase (ADP-forming), EC 6.4.1.2
   H(+) + malonyl-CoA(5-) + ADP + phosphate ⇌ acetyl-CoA(4-) + ATP + bicarbonate  (intracellular)
   Genes: KSE_65020 or KSE_72490 or KSE_72500 or KSE_72510 or KSE_26830 or KSE_29850
   KEGG R00742

24. Propanoyl-CoA:carbon-dioxide ligase (ADP-forming), EC 6.4.1.3
   H(+) + (S)-methylmalonyl-CoA(5-) + ADP + phosphate ⇌ ATP + bicarbonate + propionyl-CoA(4-)  (intracellular)
   Genes: KSE_29780 or KSE_72300
   KEGG R01859

25. pyruvate:ferredoxin 2-oxidoreductase (CoA-acetylating), EC 1.2.7.-, 1.2.7.1
   H(+) + CO(2) + reduced ferredoxin + acetyl-CoA(4-) ⇌ CoA + oxidized ferredoxin + pyruvate  (intracellular)
   Genes: KSE_10310 or KSE_22160 or KSE_24830 or KSE_27690 or KSE_29880 or KSE_38650 or KSE_38660 or KSE_38670 or KSE_39710 or KSE_39720 or KSE_39730 or KSE_61140 or KSE_65050 or KSE_65060 or KSE_67310 or KSE_67320
   KEGG R01196

26. 2-oxoglutarate:ferredoxin oxidoreductase (decarboxylating), EC 1.2.7.3
   2 H(+) + CO(2) + 2 reduced ferredoxin + succinyl-CoA(5-) ⇌ CoA + 2 oxidized ferredoxin + 2-oxoglutarate  (intracellular)
   Genes: KSE_45310 or KSE_45320 or KSE_10310 or KSE_22160 or KSE_22170 or KSE_29880 or KSE_49630 or KSE_61140
   KEGG R01197

27. carbon-monoxide,water:ferredoxin oxidoreductase, EC 1.2.7.4
   CO(2) + reduced ferredoxin ⇌ oxidized ferredoxin + H2O + carbon monoxide(1+)  (intracellular)
   Genes: KSE_63920
   KEGG R07157

28. ATP:pyruvate,phosphate phosphotransferase, EC 2.7.9.1
   pyruvate + ATP + phosphate ⇌ H(+) + diphosphate(3-) + AMP + phosphoenolpyruvate  (intracellular)
   Genes: KSE_25300 or MetaCyc_GJFD_2512_MONOMER
   KEGG R00206

29. phosphate:oxaloacetate carboxy-lyase (adding phosphate;phosphoenolpyruvate-forming), EC 4.1.1.31
   H(+) + oxaloacetate + phosphate ⇌ CO(2) + H2O + phosphoenolpyruvate  (intracellular)
   Genes: KSE_46510 or KSE_47630
   KEGG R00345

30. ATP:pyruvate,water phosphotransferase, EC 2.7.9.2
   H2O + pyruvate + ATP ⇌ 2 H(+) + AMP + phosphoenolpyruvate + phosphate  (intracellular)
   Genes: KSE_20360 or KSE_50620 or MetaCyc_GJFD_2512_MONOMER
   KEGG R00199

31. (R)-Methylmalonyl-CoA CoA-carbonylmutase, EC 5.4.99.2
   succinyl-CoA(5-) ⇌ (R)-methylmalonyl-CoA(5-)  (intracellular)
   Genes: KSE_30350 or KSE_30840 or KSE_50550
   KEGG R00833

32. Methylmalonyl-CoA epimerase, EC 5.1.99.1
   (R)-methylmalonyl-CoA(5-) ⇌ (S)-methylmalonyl-CoA(5-)  (intracellular)
   Genes: KSE_50370
   KEGG R02765

33. 3-Hydroxypropionyl-CoA hydro-lyase, EC 4.2.1.116, 4.2.1.17
   H2O + acryloyl-CoA(4-) ⇌ 3-hydroxypropanoyl-CoA(4-)  (intracellular)
   Genes: KSE_16740 or KSE_18890 or KSE_61760 or KSE_61770
   KEGG R03045

Genes: KSE_35980, KSE_65420, MetaCyc_GJFD_3594_MONOMER, KSE_45310, KSE_45320, KSE_10310, KSE_22160, KSE_22170, KSE_29880, KSE_49630, KSE_61140, KSE_30750, KSE_30760, KSE_47800, KSE_61850, MetaCyc_GJFD_4782_MONOMER, MetaCyc_GJFD_6193_MONOMER, KSE_26430, MetaCyc_GJFD_2629_MONOMER, KSE_30550, KSE_18890, KSE_15130, KSE_56530, KSE_73490, KSE_16740, KSE_61760, KSE_61770, MetaCyc_GJFD_1658_MONOMER, MetaCyc_GJFD_4851_MONOMER, MetaCyc_GJFD_5467_MONOMER, MetaCyc_GJFD_6184_MONOMER, MetaCyc_GJFD_6185_MONOMER, MetaCyc_GJFD_6419_MONOMER, MetaCyc_GJFD_7407_MONOMER, MetaCyc_GJFD_7487_MONOMER, KSE_18900, KSE_47240, KSE_50380, KSE_47850, KSE_30350, KSE_30840, KSE_50550, KSE_50370, KSE_29780, KSE_72300, KSE_50640, MetaCyc_GJFD_5066_MONOMER, KSE_50630, MetaCyc_GJFD_5065_MONOMER, KSE_09990, KSE_46510, KSE_47630, KSE_25300, MetaCyc_GJFD_2512_MONOMER, KSE_65020, KSE_72490, KSE_72500, KSE_72510, KSE_26830, KSE_29850, KSE_52750, KSE_30390, KSE_30400, KSE_30410, KSE_30420, KSE_71970, KSE_71980, KSE_71990, KSE_21420, MetaCyc_GJFD_2129_MONOMER, KSE_30570, KSE_72190, MetaCyc_GJFD_3055_MONOMER, MetaCyc_GJFD_7221_MONOMER, KSE_63920, KSE_10990, KSE_30590, KSE_30600, KSE_24830, KSE_27690, KSE_38650, KSE_38660, KSE_38670, KSE_39710, KSE_39720, KSE_39730, KSE_65050, KSE_65060, KSE_67310, KSE_67320, KSE_44690, KSE_54440, KSE_23700, KSE_56490, KSE_20360, KSE_50620, MetaCyc_GJFD_5661_MONOMER

Subsystem: Carbon fixation pathways in prokaryotes